LNT-DEGRADATION in an organism or community that the file does not name
Subsystem of GCA_900537995.1 (dienerlab/2026_strain_course), a genome-scale metabolic model of an organism or community that the file does not name. It holds 15 reactions and 19 genes.

1. ATP phosphohydrolase (disaccharide-importing), EC 3.6.3.18
   H2O [cytosol] + ATP [cytosol] + LACT [extracellular space] → Phosphate [cytosol] + H+ [cytosol] + ADP [cytosol] + LACT [cytosol]
   Genes: LR027880_1_1713 or LR027880_1_1773 or LR027880_1_1774 or LR027880_1_1775 or LR027880_1_2963 or LR027880_1_3373

2. Lactose galactohydrolase, EC 3.2.1.108
   H2O + LACT → D-Glucose + Galactose  (cytosol)
   Genes: LR027880_1_1073 or LR027880_1_1148 or LR027880_1_1166 or LR027880_1_1536 or LR027880_1_1733 or LR027880_1_2316 or LR027880_1_2443 or LR027880_1_2444 or LR027880_1_3088 or LR027880_1_3097 or LR027880_1_3107 or LR027880_1_3917

3. Lactose galactohydrolase, EC 3.2.1.108
   H2O + LACT → Galactose + ALPHA-D-GLUCOSE  (cytosol)
   Genes: LR027880_1_1073 or LR027880_1_1148 or LR027880_1_1166 or LR027880_1_1536 or LR027880_1_1733 or LR027880_1_2316 or LR027880_1_2443 or LR027880_1_2444 or LR027880_1_3088 or LR027880_1_3097 or LR027880_1_3107 or LR027880_1_3917

4. Lactose galactohydrolase, EC 3.2.1.108
   H2O + LACT → beta D-Galactose + ALPHA-D-GLUCOSE  (cytosol)
   Genes: LR027880_1_1148 or LR027880_1_1166 or LR027880_1_1536 or LR027880_1_1733 or LR027880_1_2316 or LR027880_1_2443 or LR027880_1_2444 or LR027880_1_3088 or LR027880_1_3107

5. Lactase, EC 3.2.1.108
   H2O + LACT → beta-D-Glucose + beta D-Galactose  (cytosol)
   Genes: LR027880_1_1148 or LR027880_1_1166 or LR027880_1_1536 or LR027880_1_1733 or LR027880_1_2316 or LR027880_1_2443 or LR027880_1_2444 or LR027880_1_3088 or LR027880_1_3107

6. ATP phosphohydrolase (disaccharide-importing), EC 7.5.2.1
   H2O [cytosol] + ATP [cytosol] + Amylotriose [extracellular space] → Phosphate [cytosol] + H+ [cytosol] + ADP [cytosol] + Amylotriose [cytosol]
   Genes: LR027880_1_1713 or LR027880_1_2963 or LR027880_1_3373

7. ATP phosphohydrolase (disaccharide-importing), EC 7.5.2.2
   H2O [cytosol] + ATP [cytosol] + Maltoheptaose [extracellular space] → Phosphate [cytosol] + H+ [cytosol] + ADP [cytosol] + Maltoheptaose [cytosol]
   Genes: LR027880_1_1713 or LR027880_1_2963 or LR027880_1_3373

8. ATP phosphohydrolase (disaccharide-importing), EC 3.6.3.18
   H2O [cytosol] + ATP [cytosol] + TRHL [extracellular space] → Phosphate [cytosol] + H+ [cytosol] + ADP [cytosol] + TRHL [cytosol]
   Genes: LR027880_1_1713 or LR027880_1_2963 or LR027880_1_3373

9. ATP phosphohydrolase (disaccharide-importing), EC 3.6.3.18
   H2O [cytosol] + ATP [cytosol] + Stachyose [extracellular space] → Phosphate [cytosol] + H+ [cytosol] + ADP [cytosol] + Stachyose [cytosol]
   Genes: LR027880_1_1713 or LR027880_1_2963 or LR027880_1_3373

10. ATP phosphohydrolase (lbeta-lactose importing), EC 7.5.2.2
   H2O [cytosol] + ATP [cytosol] + beta-Lactose [extracellular space] → Phosphate [cytosol] + H+ [cytosol] + ADP [cytosol] + beta-Lactose [cytosol]
   Genes: LR027880_1_1713 or LR027880_1_2963 or LR027880_1_3373

11. Lactose galactohydrolase, EC 3.2.1.108
   H2O + beta-Lactose → beta-D-Glucose + beta D-Galactose  (cytosol)
   Genes: LR027880_1_1148 or LR027880_1_1166 or LR027880_1_1536 or LR027880_1_1733 or LR027880_1_2316 or LR027880_1_2443 or LR027880_1_2444 or LR027880_1_3088 or LR027880_1_3107

12. Lactose galactohydrolase, EC 3.2.1.108
   H2O + beta-Lactose → D-Glucose + Galactose  (cytosol)
   Genes: LR027880_1_1148 or LR027880_1_1166 or LR027880_1_1536 or LR027880_1_1733 or LR027880_1_2316 or LR027880_1_2443 or LR027880_1_2444 or LR027880_1_3088 or LR027880_1_3107

13. Lacto-N-biose ABC transporter, EC 7.5.2.2
   H2O [cytosol] + ATP [cytosol] + Lacto-N-biose [extracellular space] → Phosphate [cytosol] + H+ [cytosol] + ADP [cytosol] + Lacto-N-biose [cytosol]
   Genes: LR027880_1_1713 or LR027880_1_2963 or LR027880_1_3373

14. beta-D-Galactopyranosyl-(13)-N-acetyl-D-hexosamine:phosphate galactosyltransferase, EC 2.4.1.211
   Phosphate + Lacto-N-biose → D-Galactose 1-phosphate + N-Acetyl-D-glucosamine  (cytosol)
   Genes: LR027880_1_1772

15. beta-D-galactopyranosyl-(1->3)-N-acetyl-D-hexosamine:phosphate galactosyltransferase, EC 2.4.1.211
   Phosphate + Lacto-N-biose → D-Galactose 1-phosphate + N-Acetyl-beta-D-glucosamine  (cytosol)
   Genes: LR027880_1_1772